Vitamin B2 metabolism in Bacteroides ovatus ATCC 8483
Subsystem of AGORA2 Bacteroides ovatus ATCC 8483, a genome-scale metabolic model of Bacteroides ovatus ATCC 8483, version 2.01. It holds 14 reactions and 14 genes.

1. 3,4-Dihydroxy-2-butanone-4-phosphate synthase, EC 4.1.99.12
   D-ribulose 5-phosphate(2-) => 3,4-dihydroxy-2-butanone 4-phosphate + Formate + proton  (cytosol)
   Genes: 411476.11.2521_6.peg

2. riboflavin synthase, EC 2.5.1.9
   4-(1-D-Ribitylamino)-5-aminouracil + 3,4-dihydroxy-2-butanone 4-phosphate => 6,7-Dimethyl-8-(1-D-ribityl)lumazine + 2 Water + hydrogenphosphate  (cytosol)
   Genes: 411476.11.4321_8.peg

3. riboflavin synthase, EC 2.5.1.9
   2 6,7-Dimethyl-8-(1-D-ribityl)lumazine => 4-(1-D-Ribitylamino)-5-aminouracil + Riboflavin  (cytosol)
   Genes: 411476.11.944_10.peg

4. Riboflavin Kinase, EC 2.7.1.26
   ATP + Riboflavin => ADP + FMN + proton  (cytosol)
   Genes: 411476.11.581_17_19.peg

5. FMN Adenylyltransferase, EC 2.7.7.2
   ATP + FMN + proton => Flavin adenine dinucleotide oxidized + Diphosphate  (cytosol)
   Genes: 411476.11.581_17_19.peg

6. FMN reductase, EC 1.5.1.29
   FMN + proton + Nicotinamide adenine dinucleotide phosphate - reduced => Reduced FMN + Nicotinamide adenine dinucleotide phosphate  (cytosol)
   Genes: 411476.11.peg.1279 or 411476.11.peg.2694

7. diaminohydroxyphosphoribosylaminopryrimidine deaminase (25drapp), EC 3.5.4.26
   2,5-Diamino-6-(ribosylamino)-4-(3H)-pyrimidinone 5-phosphate + Water + proton => 5-Amino-6-(5-phosphoribosylamino)uracil + Ammonium  (cytosol)
   Genes: 411476.11.3000_2_5.peg

8. 5-amino-6-(5-phosphoribosylamino)uracil reductase, EC 1.1.1.193
   5-Amino-6-(5-phosphoribosylamino)uracil + proton + Nicotinamide adenine dinucleotide phosphate - reduced => 5-Amino-6-(5-phosphoribitylamino)uracil + Nicotinamide adenine dinucleotide phosphate  (cytosol)
   Genes: 411476.11.3000_2_5.peg

9. pyrimidine phosphatase, EC 3.1.3.-
   5-Amino-6-(5-phosphoribitylamino)uracil + Water => 4-(1-D-Ribitylamino)-5-aminouracil + hydrogenphosphate  (cytosol)

10. Ferroxidase, EC 1.16.3.1
   4 Fe2+ + 4 proton + O2 => 4 Fe3+ + 2 Water  (cytosol)
   Genes: 411476.11.peg.4742

11. GTP cyclohydrolase II, EC 3.5.4.25
   GTP + 3 Water => 2,5-Diamino-6-hydroxy-4-(5-phosphoribosylamino)-pyrimidine + Formate + 2 proton + Diphosphate  (cytosol)
   Genes: 411476.11.2521_6.peg

12. diaminohydroxyphosphoribosylaminopyrimidine deaminase, EC 3.5.4.26
   2,5-Diamino-6-hydroxy-4-(5-phosphoribosylamino)-pyrimidine + Water + proton => 5-Amino-6-(5-phosphoribosylamino)uracil + Ammonium  (cytosol)
   Genes: 411476.11.peg.3000

13. GTP diphosphokinase, EC 2.7.6.5
   ATP + GTP => AMP + Guanosine 3-diphosphate 5-triphosphate + proton  (cytosol)
   Genes: 411476.11.peg.151 or 411476.11.peg.4086

14. 5-Nucleotidase (dTMP), EC 3.1.3.35, 3.1.3.5, 3.1.3.89
   Water + NMN => hydrogenphosphate + N-Ribosylnicotinamide  (cytosol)
   Genes: 411476.11.peg.1849 or (411476.11.peg.538 and 411476.11.peg.539)

Genes: 411476.11.3000_2_5.peg, 411476.11.2521_6.peg, 411476.11.peg.3000, 411476.11.peg.4742, 411476.11.581_17_19.peg, 411476.11.peg.1279, 411476.11.peg.2694, 411476.11.peg.151, 411476.11.peg.4086, 411476.11.peg.1849, 411476.11.peg.538, 411476.11.peg.539, 411476.11.4321_8.peg, 411476.11.944_10.peg